Pathway: RNA degradation - Lentilactobacillus buchneri NRRL B-30929
KEGG pathway lbh03018
Organism: Lentilactobacillus buchneri NRRL B-30929 (Prokaryotes > Bacteria > Bacilli > Lentilactobacillus)
Projected from a reference pathway through KEGG orthologs, so not all of it need apply to this organism.
Class: Genetic Information Processing > Folding, sorting and degradation

[Genes]
  Lbuc_1317: Enolase [K01689; EC 4.2.1.11]
  Lbuc_1311: ribonuclease R [K12573; EC 3.1.13.1]
  Lbuc_1577: DEAD/DEAH box helicase domain protein [K05592; EC 5.6.2.7]
  Lbuc_1039: ATP-dependent DNA helicase, RecQ family [K03654; EC 5.6.2.4]
  Lbuc_1912: ATP-dependent DNA helicase RecQ [K03654; EC 5.6.2.4]
  Lbuc_0478: 2,3 cyclic-nucleotide 2-phosphodiesterase [K18682; EC 3.1.-.-]
  Lbuc_0913: 2,3 cyclic-nucleotide 2-phosphodiesterase [K18682; EC 3.1.-.-]
  Lbuc_0730: Ribocuclease J [K12574; EC 3.1.-.-]
  Lbuc_0756: beta-lactamase domain protein [K12574; EC 3.1.-.-]
  Lbuc_0992: Chaperone protein dnaK [K04043]
  Lbuc_1358: 60 kDa chaperonin [K04077; EC 5.6.1.7]
  Lbuc_0325: Polyphosphate kinase [K00937; EC 2.7.4.1]
